One subsystem of AGORA2 Escherichia coli DEC8C, a genome-scale metabolic model of Escherichia coli DEC8C, version 2.01: 30 reactions and 37 genes.

- 5-Dehydro-D-gluconate + H+ + NADPH ⇌ D-gluconate + NADP+ in the cytosol. 5-dehydro-D-gluconate reductase (EC 1.1.1.69), no gene assigned.
- D-gluconate → 2-Dehydro-3-deoxy-D-gluconate + H2O in the cytosol. Gluconate dehydratase (EC 4.2.1.39), encoded by WP_001273779.1.
- ATP + D-gluconate → 6-Phospho-D-gluconate + ADP + H+ in the cytosol. gluconokinase (EC 2.7.1.12), encoded by (ECDEC8C_RS24835 or WP_000108330.1) or (ECDEC8C_RS24835 or WP_000108330.1).
- 6-Phospho-D-gluconate → 2-Dehydro-3-deoxy-D-gluconate 6-phosphate + H2O in the cytosol. 6-phosphogluconate dehydratase (EC 4.2.1.12), encoded by 868172.3.2833_2.peg.
- 2-Dehydro-3-deoxy-D-gluconate 6-phosphate → Glyceraldehyde 3-phosphate + Pyruvate in the cytosol. 2-dehydro-3-deoxy-phosphogluconate aldolase (EC 4.1.2.14), no gene assigned.
- 2-deoxy-D-ribose 5-phosphate(2-) ⇌ Acetaldehyde + Glyceraldehyde 3-phosphate in the cytosol. 2-Deoxy-D-ribose-5-phosphate acetaldehyde-lyase (EC 4.1.2.4), encoded by ECDEC8C_RS00540.
- Glyceraldehyde 3-phosphate + Sedoheptulose 7-phosphate ⇌ D-Erythrose 4-phosphate + D-Fructose 6-phosphate in the cytosol. Transaldolase (EC 2.2.1.2), encoded by 868172.3.136_41.peg or 868172.3.3727_41.peg.
- Sedoheptulose 1,7-bisphosphate ⇌ Dihydroxyacetone phosphate + D-Erythrose 4-phosphate in the cytosol. Sedoheptulose 1,7-bisphosphate D-glyceraldehyde-3-phosphate-lyase (EC 4.1.2.13), encoded by ECDEC8C_RS22045 or ECDEC8C_RS16630.
- D-Erythrose 4-phosphate + D-xylulose 5-phosphate(2-) ⇌ D-Fructose 6-phosphate + Glyceraldehyde 3-phosphate in the cytosol. Transketolase (EC 2.2.1.1), encoded by 868172.3.3728_42.peg or 868172.3.4389_42.peg.
- H+ + Thiamine diphosphate + D-xylulose 5-phosphate(2-) ⇌ alpha,beta-Dihydroxyethyl-ThDP + Glyceraldehyde 3-phosphate in the cytosol. D-xylulose-5-phosphate:thiamin diphosphate glycolaldehydetransferase, encoded by WP_000006829.1.
- alpha-D-Ribose 5-phosphate + D-xylulose 5-phosphate(2-) ⇌ Glyceraldehyde 3-phosphate + Sedoheptulose 7-phosphate in the cytosol. Transketolase (EC 2.2.1.1), encoded by 868172.3.3728_42.peg or 868172.3.4389_42.peg.
- ATP + Sedoheptulose 7-phosphate → ADP + H+ + Sedoheptulose 1,7-bisphosphate in the cytosol. ATPSedoheptulose 7-phosphate 1-phosphotransferase (EC 2.7.1.11), encoded by ECDEC8C_RS27635.
- 6-Phospho-D-gluconate + NADP+ → CO2 + NADPH + D-ribulose 5-phosphate(2-) in the cytosol. Phosphogluconate Dehydrogenase (EC 1.1.1.351, 1.1.1.44), encoded by 868172.3.3254_18.peg.
- D-ribulose 5-phosphate(2-) ⇌ D-xylulose 5-phosphate(2-) in the cytosol. Ribulose 5-Phosphate 3-Epimerase (EC 5.1.3.1), encoded by WP_000816280.1 or ECDEC8C_RS24570.
- alpha-D-Ribose 5-phosphate ⇌ D-ribulose 5-phosphate(2-) in the cytosol. Ribose-5-Phosphate Isomerase (EC 5.3.1.6), encoded by 868172.3.5695_40.peg.
- ATP + 2-deoxy-D-ribose → 2-deoxy-D-ribose 5-phosphate(2-) + ADP + H+ in the cytosol. Deoxyribokinase (EC 2.7.1.15), encoded by WP_000621656.1 or ECDEC8C_RS26690 or WP_001300603.1.
- 2-Deoxy-D-ribose 1-phosphate ⇌ 2-deoxy-D-ribose 5-phosphate(2-) in the cytosol. 2-Deoxy-D-Ribose 1-Phosphate 1, 5-Phosphomutase Ec:5.4.2.7, encoded by (WP_000816471.1 or ECDEC8C_RS00550 or WP_000090578.1) or ECDEC8C_RS29910.
- D-Glucose 6-phosphate + NADP+ → 6-phospho-D-glucono-1,5-lactone + H+ + NADPH in the cytosol. glucose 6-phosphate dehydrogenase, encoded by WP_000301727.1 or ECDEC8C_RS14250.
- 6-phospho-D-glucono-1,5-lactone + H2O → 6-Phospho-D-gluconate + H+ in the cytosol. 6-Phosphogluconolactonase (EC 3.1.1.31), encoded by 868172.3.985_32.peg.
- D-glucose [periplasm] + H2O [periplasm] + Ubiquinone-8 [cytosol] → D-gluconate [periplasm] + H+ [periplasm] + Ubiquinol-8 [cytosol]. Glucose dehydrogenase (ubiquinone-8 as acceptor), periplasmatic, no gene assigned.
- beta D-glucose + Menaquinone 8 ⇌ Gluconolactone + Menaquinol 8 in the cytosol. beta-D-Glucose:quinone 1-oxoreductase (menaquinone), encoded by 868172.3.258_17.peg.
- beta D-glucose + Ubiquinone-8 → Gluconolactone + Ubiquinol-8 in the cytosol. beta-D-Glucose:quinone 1-oxoreductase (ubiquinone), irreversible, encoded by 868172.3.258_17.peg.
- Sedoheptulose + ATP ⇌ Sedoheptulose 1-phosphate + ADP + H+ in the cytosol. ATP:Sedoheptulose 1-Phosphotransferase (EC 2.7.1.3), encoded by ECDEC8C_RS27980.
- 5-Dehydro-D-gluconate + H+ + NADH ⇌ L-Idonate + NAD+ in the cytosol. L-idonate 5-dehydrogenase (EC 1.1.1.264), no gene assigned.
- alpha-D-Ribose 1-phosphate ⇌ alpha-D-Ribose 5-phosphate in the cytosol. Phosphopentomutase (EC 5.4.2.-, 5.4.2.2, 5.4.2.7), encoded by (WP_000090578.1 or ECDEC8C_RS00550 or WP_000816471.1) or (ECDEC8C_RS10745 or WP_000775799.1) or ECDEC8C_RS29910.
- ATP + alpha-D-Ribose 5-phosphate ⇌ AMP + H+ + 5-Phospho-alpha-D-ribose 1-diphosphate in the cytosol. Phosphoribosylpyrophosphate Synthetase (EC 2.7.6.1), encoded by ECDEC8C_RS09690 or WP_001298109.1.
- ATP + D-ribose → ADP + H+ + alpha-D-Ribose 5-phosphate in the cytosol. Ribokinase (EC 2.7.1.15), encoded by WP_001300603.1 or ECDEC8C_RS26690 or WP_000621656.1.
- ATP + D-ribulose → ADP + H+ + D-ribulose 5-phosphate(2-) in the cytosol. D-Ribulokinase (EC 2.7.1.47), encoded by (ECDEC8C_RS00990 or WP_000951783.1) or (ECDEC8C_RS16665 or WP_001195589.1).
- ATP + L-Ribulose → ADP + H+ + L-Ribulose 5-phosphate in the cytosol. L-ribulokinase (L-ribulose) (EC 2.7.1.16), encoded by ECDEC8C_RS00990 or WP_000951783.1.
- ATP + D-xylulose → ADP + H+ + D-xylulose 5-phosphate(2-) in the cytosol. Xylulokinase (EC 2.7.1.17), no gene assigned.

Genes: WP_000621656.1, ECDEC8C_RS26690, WP_001300603.1, ECDEC8C_RS00540, 868172.3.2833_2.peg, ECDEC8C_RS22045, ECDEC8C_RS16630, WP_000301727.1, ECDEC8C_RS14250, WP_001273779.1, 868172.3.3254_18.peg, ECDEC8C_RS24835, WP_000108330.1, 868172.3.258_17.peg, ECDEC8C_RS27980, ECDEC8C_RS27635, 868172.3.985_32.peg, WP_000090578.1, ECDEC8C_RS00550, WP_000816471.1, ECDEC8C_RS10745, WP_000775799.1, ECDEC8C_RS29910, ECDEC8C_RS09690, WP_001298109.1, ECDEC8C_RS00990, WP_000951783.1, ECDEC8C_RS16665, WP_001195589.1, WP_000816280.1, ECDEC8C_RS24570, 868172.3.5695_40.peg, 868172.3.136_41.peg, 868172.3.3727_41.peg, WP_000006829.1, 868172.3.3728_42.peg, 868172.3.4389_42.peg

Subsystem: Pentose phosphate pathway